# Biotin metabolism - Escherichia coli K-12 MG1655
KEGG pathway eco00780
Organism: Escherichia coli K-12 MG1655 (Prokaryotes > Bacteria > Enterobacteria > Escherichia)
Class: Metabolism > Metabolism of cofactors and vitamins

Biotin (vitamin H or vitamin B7) is the essential cofactor of biotin-dependent carboxylases, such as pyruvate carboxylase and acetyl-CoA carboxylase. Mammals cannot synthesize biotin, while in bacteria, fungi, and plants it is synthesized from pimelate thioester through different pathways. In E. coli and many organisms, pimelate thioester is derived from malonyl-ACP. The pathway starts with the methylation to malonyl-ACP methyl ester, followed by the fatty acid chain elongation cycle to form pimeloyl-ACP methyl ester, which is then demethylated to form pimeloyl-ACP. Pimeloyl-ACP is converted to biotin through the final four steps in the biotin bicyclic ring assembly, which are conserved among biotin-producing organisms. In B. subtilis, biotin is derived from pimeloyl-ACP formed by oxidative cleavage of long-chain acyl-ACPs. Some bacteria synthesize biotin from pimeloyl-CoA derived from pimelate. Biotin is covalently attached to biotin-dependent carboxylase by biotin protein ligase, also known as holocarboxylase synthase in mammals, to form an active holocarboxylase. After degradation of the biotinylated carboxylase into biocytin, it is further degraded by biotinidase to release free biotin, which is recycled in holocarboxylase synthesis. Biotin is catabolized by beta-oxidation of the valeric acid side chain or oxidation of sulfur in the heterocyclic ring.

Pimeloyl-ACP biosynthesis, BioC-BioH pathway, malonyl-ACP => pimeloyl-ACP (module M00572, complete in this genome):
1) Malonyl-[acyl-carrier protein] => Malonyl-[acp] methyl ester. S-Adenosyl-L-methionine + Malonyl-[acyl-carrier protein] <=> S-Adenosyl-L-homocysteine + Malonyl-[acp] methyl ester (R09543, EC 2.1.1.197). Catalysed by malonyl-CoA O-methyltransferase: bioC (b0777).
2) Malonyl-[acp] methyl ester => 3-Ketoglutaryl-[acp] methyl ester. Malonyl-[acp] methyl ester + Malonyl-[acyl-carrier protein] <=> 3-Ketoglutaryl-[acp] methyl ester + CO2 + Acyl-carrier protein (R10115, EC 2.3.1.179, 2.3.1.41). Catalysed by 3-oxoacyl-[acyl-carrier-protein] synthase I: fabB (b2323); 3-oxoacyl-[acyl-carrier-protein] synthase II: fabF (b1095).
3) 3-Ketoglutaryl-[acp] methyl ester => 3-Hydroxyglutaryl-[acp] methyl ester. 3-Ketoglutaryl-[acp] methyl ester + NADPH + H+ <=> 3-Hydroxyglutaryl-[acp] methyl ester + NADP+ (R10116, EC 1.1.1.100). Catalysed by 3-oxoacyl-[acyl-carrier protein] reductase: fabG (b1093).
4) 3-Hydroxyglutaryl-[acp] methyl ester => Enoylglutaryl-[acp] methyl ester. 3-Hydroxyglutaryl-[acp] methyl ester <=> Enoylglutaryl-[acp] methyl ester + H2O (R10117, EC 4.2.1.59). Catalysed by 3-hydroxyacyl-[acyl-carrier-protein] dehydratase: fabZ (b0180).
5) Enoylglutaryl-[acp] methyl ester => Glutaryl-[acp] methyl ester. Enoylglutaryl-[acp] methyl ester + NADPH + H+ <=> Glutaryl-[acp] methyl ester + NADP+ (R10118, EC 1.3.1.10). Catalysed by enoyl-[acyl-carrier protein] reductase I: fabI (b1288).
6) Glutaryl-[acp] methyl ester => 3-Ketopimeloyl-[acp] methyl ester. Glutaryl-[acp] methyl ester + Malonyl-[acyl-carrier protein] <=> 3-Ketopimeloyl-[acp] methyl ester + CO2 + Acyl-carrier protein (R10119, EC 2.3.1.179, 2.3.1.41). Catalysed by 3-oxoacyl-[acyl-carrier-protein] synthase I: fabB; 3-oxoacyl-[acyl-carrier-protein] synthase II: fabF.
7) 3-Ketopimeloyl-[acp] methyl ester => 3-Hydroxypimeloyl-[acp] methyl ester. 3-Ketopimeloyl-[acp] methyl ester + NADPH + H+ <=> 3-Hydroxypimeloyl-[acp] methyl ester + NADP+ (R10120, EC 1.1.1.100). Catalysed by 3-oxoacyl-[acyl-carrier protein] reductase: fabG.
8) 3-Hydroxypimeloyl-[acp] methyl ester => Enoylpimeloyl-[acp] methyl ester. 3-Hydroxypimeloyl-[acp] methyl ester <=> Enoylpimeloyl-[acp] methyl ester + H2O (R10121, EC 4.2.1.59). Catalysed by 3-hydroxyacyl-[acyl-carrier-protein] dehydratase: fabZ.
9) Enoylpimeloyl-[acp] methyl ester => Pimeloyl-[acyl-carrier protein] methyl ester. Enoylpimeloyl-[acp] methyl ester + NADPH + H+ <=> Pimeloyl-[acyl-carrier protein] methyl ester + NADP+ (R10122, EC 1.3.1.10). Catalysed by enoyl-[acyl-carrier protein] reductase I: fabI.
10) Pimeloyl-[acyl-carrier protein] methyl ester => Pimeloyl-[acyl-carrier protein]. Pimeloyl-[acyl-carrier protein] methyl ester + H2O <=> Pimeloyl-[acyl-carrier protein] + Methanol (R09725, EC 3.1.1.85). Catalysed by pimeloyl-[acyl-carrier protein] methyl ester esterase: bioH (b3412).

Biotin biosynthesis, pimeloyl-ACP/CoA => biotin (module M00123, complete in this genome):
1) Pimeloyl-[acyl-carrier protein] => 8-Amino-7-oxononanoate. Pimeloyl-[acyl-carrier protein] + L-Alanine <=> 8-Amino-7-oxononanoate + Acyl-carrier protein + CO2 (R10124, EC 2.3.1.47). Catalysed by 8-amino-7-oxononanoate synthase: bioF (b0776).
2) New starting compound: Pimeloyl-CoA => 8-Amino-7-oxononanoate. Pimeloyl-CoA + L-Alanine <=> 8-Amino-7-oxononanoate + CoA + CO2 (R03210, EC 2.3.1.47). Catalysed by 8-amino-7-oxononanoate synthase: bioF.
3) 8-Amino-7-oxononanoate => 7,8-Diaminononanoate. S-Adenosyl-L-methionine + 8-Amino-7-oxononanoate <=> S-Adenosyl-4-methylthio-2-oxobutanoate + 7,8-Diaminononanoate (R03231, EC 2.6.1.62). Catalysed by adenosylmethionine---8-amino-7-oxononanoate aminotransferase: bioA (b0774).
4) 7,8-Diaminononanoate => Dethiobiotin. ATP + 7,8-Diaminononanoate + CO2 <=> ADP + Orthophosphate + Dethiobiotin (R03182, EC 6.3.3.3). Catalysed by dethiobiotin synthetase: bioD (b0778), bidA (b1593).
5) Dethiobiotin => Biotin. Dethiobiotin + Sulfur donor + 2 S-Adenosyl-L-methionine + 2 e- + 2 H+ <=> Biotin + 2 L-Methionine + 2 5'-Deoxyadenosine (R01078, EC 2.8.1.6). Catalysed by biotin synthase: bioB (b0775).

Further reactions:
8-Amino-7-(carboxyamino)nonanoate => Dethiobiotin. 8-Amino-7-(carboxyamino)nonanoate + ATP <=> Dethiobiotin + ADP + Orthophosphate (R12934, EC 6.3.3.3). Catalysed by dethiobiotin synthetase: bioD, bidA.
Biotin => Biotinyl-5'-AMP. ATP + Biotin <=> Diphosphate + Biotinyl-5'-AMP (R01074, EC 6.3.4.15). Catalysed by BirA family transcriptional regulator, biotin operon repressor / biotin---[acetyl-CoA-carboxylase] ligase: birA (b3973).
Biotinyl-5'-AMP => Holo-[carboxylase]. Biotinyl-5'-AMP + Apo-[carboxylase] <=> AMP + Holo-[carboxylase] (R05145, EC 6.3.4.15). Catalysed by BirA family transcriptional regulator, biotin operon repressor / biotin---[acetyl-CoA-carboxylase] ligase: birA.
Biotin sulfoxide => Biotin. Biotin sulfoxide + NADPH + H+ <=> Biotin + NADP+ + H2O (R10127, EC 1.-.-.-). Catalysed by biotin/methionine sulfoxide reductase: bisC (b3551).

Compounds on the reference map, across all species:
L-Lysine; Urea; Biotin; 7,8-Diaminononanoate; Pimeloyl-CoA; 8-Amino-7-oxononanoate; Malonyl-[acyl-carrier protein]; Biotinyl-CoA; Dethiobiotin; Pimelate; Biocytin; Biotinyl-5'-AMP; Holo-[carboxylase]; Malonyl-[acp] methyl ester; Pimeloyl-[acyl-carrier protein]; Pimeloyl-[acyl-carrier protein] methyl ester; 3-Ketoglutaryl-[acp] methyl ester; 3-Hydroxyglutaryl-[acp] methyl ester; Enoylglutaryl-[acp] methyl ester; Glutaryl-[acp] methyl ester; 3-Ketopimeloyl-[acp] methyl ester; 3-Hydroxypimeloyl-[acp] methyl ester; Enoylpimeloyl-[acp] methyl ester; Bisnorbiotin; Tetranorbiotin; Biotin sulfoxide; Biotin sulfone; Long-chain acyl-[acyl-carrier protein]; 8-Amino-7-(carboxyamino)nonanoate

Modules complete in this genome:
Biotin biosynthesis, pimeloyl-ACP/CoA => biotin (M00123)
Pimeloyl-ACP biosynthesis, BioC-BioH pathway, malonyl-ACP => pimeloyl-ACP (M00572)

Related pathways:
Fatty acid biosynthesis; Lysine degradation

References:
Lin S and Cronan JE. Closing in on complete pathways of biotin biosynthesis. Mol Biosyst 7:1811-21 (2011) doi:10.1039/c1mb05022b
Lin S and Cronan JE. The BioC O-methyltransferase catalyzes methyl esterification of malonyl-acyl carrier protein, an essential step in biotin synthesis. J Biol Chem 287:37010-20 (2012) doi:10.1074/jbc.M112.410290
Lin S et al. Biotin synthesis begins by hijacking the fatty acid synthetic pathway. Nat Chem Biol 6:682-8 (2010) doi:10.1038/nchembio.420
Cronan JE and Lin S. Synthesis of the alpha,omega-dicarboxylic acid precursor of biotin by the canonical fatty acid biosynthetic pathway. Curr Opin Chem Biol 15:407-13 (2011) doi:10.1016/j.cbpa.2011.03.001
Stok JE and De Voss J. Expression, purification, and characterization of BioI: a carbon-carbon bond cleaving cytochrome P450 involved in biotin biosynthesis in Bacillus subtilis. Arch Biochem Biophys 384:351-60 (2000) doi:10.1006/abbi.2000.2067
Cryle MJ and Schlichting I. Structural insights from a P450 Carrier Protein complex reveal how specificity is achieved in the P450(BioI) ACP complex. Proc Natl Acad Sci U S A 105:15696-701 (2008) doi:10.1073/pnas.0805983105
Bower S et al. Cloning, sequencing, and characterization of the Bacillus subtilis biotin biosynthetic operon. J Bacteriol 178:4122-30 (1996) PMID:8763940
Ploux O et al. Investigation of the first step of biotin biosynthesis in Bacillus sphaericus. Purification and characterization of the pimeloyl-CoA synthase, and uptake of pimelate. Biochem J 287 ( Pt 3):685-90 (1992) PMID:1445232
Rodionov DA et al. Conservation of the biotin regulon and the BirA regulatory signal in Eubacteria and Archaea. Genome Res 12:1507-16 (2002) doi:10.1101/gr.314502
Sullivan JT et al. The bio operon on the acquired symbiosis island of Mesorhizobium sp. strain R7A includes a novel gene involved in pimeloyl-CoA synthesis. Microbiology 147:1315-22 (2001) doi:10.1099/00221287-147-5-1315
Entcheva P et al. Functional analysis of Sinorhizobium meliloti genes involved in biotin synthesis and transport. Appl Environ Microbiol 68:2843-8 (2002) doi:10.1128/AEM.68.6.2843-2848.2002
Zempleni J et al. Biotin. Biofactors 35:36-46 (2009) doi:10.1002/biof.8
Zempleni J et al. Identification of biotin sulfone, bisnorbiotin methyl ketone, and tetranorbiotin-l-sulfoxide in human urine. Am J Clin Nutr 65:508-11 (1997) PMID:9022537
Iwahara S et al. Bacterial degradation of biotin. 3. Metabolism of 14C-carbonyl-labeled biotin. J Biol Chem 244:1393-8 (1969) PMID:5775781
Pierson DE and Campbell A. Cloning and nucleotide sequence of bisC, the structural gene for biotin sulfoxide reductase in Escherichia coli. J Bacteriol 172:2194-8 (1990) PMID:2180922
Ezraty B et al. Methionine sulfoxide reduction and assimilation in Escherichia coli: new role for the biotin sulfoxide reductase BisC. J Bacteriol 187:231-7 (2005) doi:10.1128/JB.187.1.231-237.2005
del Campillo-Campbell A et al. Enzymic reduction of d-biotin d-sulfoxide to d-biotin. Methods Enzymol 62:379-85 (1979) PMID:374979
Pollock VV and Barber MJ. Biotin sulfoxide reductase. Heterologous expression and characterization of a functional molybdopterin guanine dinucleotide-containing enzyme. J Biol Chem 272:3355-62 (1997) PMID:9013576
Nelson KJ and Rajagopalan KV. Studies on the interaction of NADPH with Rhodobacter sphaeroides biotin sulfoxide reductase. Biochemistry 43:11226-37 (2004) doi:10.1021/bi0490845
Pinon V et al. Biotin synthesis in plants. The first committed step of the pathway is catalyzed by a cytosolic 7-keto-8-aminopelargonic acid synthase. Plant Physiol 139:1666-76 (2005) doi:10.1104/pp.105.070144
